AGORA 1.03 Streptococcus vestibularis F0396: Pyrimidine catabolism
Organism: Streptococcus vestibularis F0396
14 reactions and 9 genes.

1. DCMP Deaminase (DCMPDA), EC 3.5.4.12
   dCMP + H2O + H+ <-> dUMP + Ammonium  (cytosol)
   Genes: g.3655.peg.1748

2. 5-Nucleotidase (dUMP) (NTD1), EC 3.1.3.5, 3.1.3.89
   dUMP + H2O -> Deoxyuridine + phosphate  (cytosol)
   Genes: g.3655.peg.1276

3. dCTP aminohydrolase (dUMP-forming) (DCTPAH)
   dCTP + 2 H2O -> dUMP + Ammonium + Diphosphate  (cytosol)
   Genes: g.3655.peg.161

4. DUTP Diphosphatase (DUTPDP), EC 3.6.1.-, 3.6.1.23, 3.6.1.9
   dUTP + H2O -> dUMP + H+ + Diphosphate  (cytosol)
   Genes: g.3655.peg.751 or g.3655.peg.196

5. 5-Nucleotidase (UMP) (NTD2), EC 3.1.3.5
   H2O + UMP -> phosphate + Uridine  (cytosol)
   Genes: g.3655.peg.1276

6. Pyrimidine-Nucleoside Phosphorylase (Uracil) (PYNP2r), EC 2.4.2.2, 2.4.2.3
   phosphate + Uridine <-> alpha-D-Ribose 1-phosphate + uracil  (cytosol)
   Genes: g.3655.peg.936 or g.3655.peg.1107

7. pyrimidine nucleoside phosphorylase cytosine (PYNP1r)
   cytosine + alpha-D-Ribose 1-phosphate <-> Cytidine + phosphate  (cytosol)
   Genes: g.3655.peg.936

8. Cytidine Deaminase (CYTD), EC 3.5.4.5
   Cytidine + H2O + H+ -> Ammonium + Uridine  (cytosol)
   Genes: g.3655.peg.161 or g.3655.peg.957

9. 5-Nucleotidase (dCMP) (NTD3), EC 3.1.3.5, 3.1.3.89
   dCMP + H2O -> Deoxycytidine + phosphate  (cytosol)
   Genes: g.3655.peg.1276

10. Deoxycytidine Deaminase (DCYTD), EC 3.5.4.5
   Deoxycytidine + H2O + H+ -> Deoxyuridine + Ammonium  (cytosol)
   Genes: g.3655.peg.161 or g.3655.peg.957

11. 5-Nucleotidase (CMP) (NTD4), EC 3.1.3.5, 3.1.3.91
   CMP + H2O -> Cytidine + phosphate  (cytosol)
   Genes: g.3655.peg.1276

12. 5-Nucleotidase (dTMP) (NTD5), EC 3.1.3.35, 3.1.3.5, 3.1.3.89
   dTMP + H2O -> phosphate + Thymidine  (cytosol)
   Genes: g.3655.peg.1276

13. 5, 6-Dihydrouracil:NAD+ Oxidoreductase (r0236)
   5,6-dihydrouracil + NAD+ -> H+ + NADH + uracil  (cytosol)
   Genes: g.3655.peg.23

14. 5, 6-Dihydrothymine:NAD+ Oxidoreductase (r0330), EC 1.3.1.1
   H+ + NADH + Thymine -> 5,6-dihydrothymine + NAD+  (cytosol)
   Genes: g.3655.peg.23

Genes: g.3655.peg.161, g.3655.peg.957, g.3655.peg.1748, g.3655.peg.751, g.3655.peg.196, g.3655.peg.1276, g.3655.peg.936, g.3655.peg.1107, g.3655.peg.23